# Glycerolipid metabolism - Acinetobacter baumannii AbH12O-A2
KEGG pathway abk00561
Organism: Acinetobacter baumannii AbH12O-A2 (Prokaryotes > Bacteria > other Gammaproteobacteria > Acinetobacter)
Genes are placed on KEGG's reference pathway by orthology. The organism may not use every step.
Class: Metabolism > Lipid metabolism

## Acylglycerol degradation (module M00098, partly present)
1. Triacylglycerol => 1,2-Diacyl-sn-glycerol. Triacylglycerol + H2O <=> 1,2-Diacyl-sn-glycerol + Fatty acid (R02250, EC 3.1.1.3). Catalysed by triacylglycerol lipase: LX00_16965.
2. 1,2-Diacyl-sn-glycerol => 1-Acylglycerol. 1,2-Diacyl-sn-glycerol + H2O <=> 1-Acylglycerol + Fatty acid (R02687, EC 3.1.1.3). Catalysed by triacylglycerol lipase: LX00_16965.
3. 1-Acylglycerol => Glycerol. Reaction R01351. No gene is listed for this step.

## Further reactions
sn-Glycerol 3-phosphate => 1-Acyl-sn-glycerol 3-phosphate. sn-Glycerol 3-phosphate + Acyl-CoA <=> 1-Acyl-sn-glycerol 3-phosphate + CoA (R00851, EC 2.3.1.15). Catalysed by glycerol-3-phosphate O-acyltransferase: LX00_16600.
1,2-Diacyl-sn-glycerol => Triacylglycerol. Triacylglycerol + CoA <=> 1,2-Diacyl-sn-glycerol + Acyl-CoA (R02251, EC 2.3.1.20). Catalysed by wax synthase / diacylglycerol O-acyltransferase: LX00_15180.
Glycerol => sn-Glycerol 3-phosphate. ATP + Glycerol <=> ADP + sn-Glycerol 3-phosphate (R00847, EC 2.7.1.30). Catalysed by glycerol kinase: glpK (LX00_14345).
1,2-Diacyl-sn-glycerol => Phosphatidate. ATP + 1,2-Diacyl-sn-glycerol <=> ADP + Phosphatidate (R02240, EC 2.7.1.107). Catalysed by diacylglycerol kinase (ATP): LX00_14305.
D-Glycerate => 2-Phospho-D-glycerate. D-Glycerate + ATP <=> 2-Phospho-D-glycerate + ADP (R08572, EC 2.7.1.165). Catalysed by glycerate 2-kinase: LX00_14165.
Glycerol <=> D-Glyceraldehyde. Glycerol + NADP+ <=> D-Glyceraldehyde + NADPH + H+ (R01041, EC 1.1.1.2). Catalysed by alcohol dehydrogenase (NADP+): LX00_09640.
